Phosphatidylcholine Biosynthesis PC(14:1(9Z)/24:0) (SMP0014272, PW015143)

Organism: Homo sapiens
Category: Metabolite Pathway / Metabolic

Description
Phosphatidylcholines (PC) are a class of phospholipids that incorporate a phosphocholine headgroup into a diacylglycerol backbone. They are the most abundant phospholipid in eukaryotic cell membranes and has both structural and signalling roles. In eukaryotes, there exist two phosphatidylcholine biosynthesis pathways: the Kennedy pathway and the methylation pathway. The Kennedy pathway begins with the direct phosphorylation of free choline into phosphocholine followed by conversion into CDP-choline and subsequently phosphatidylcholine. It is the major synthesis route in animals. The methylation pathway involves the 3 successive methylations of phosphatidylethanolamine to form phosphatidylcholine. The first reaction of the Kennedy pathway involves the cytosol-localized enzyme choline/ethanolamine kinase catalyzing the conversion of choline into phosphocholine. Second, choline-phosphate cytidylyltransferase, localized to the endoplasmic reticulum membrane, catalyzes the conversion of phosphocholine to CDP-choline. Last, choline/ethanolaminephosphotransferase catalyzes phosphatidylcholine biosynthesis from CDP-choline. It requires either magnesium or manganese ions as cofactors. A parallel Kennedy pathway forms phosphatidylethanolamine from ethanolamine - the only difference being a different enzyme, ethanolamine-phosphate cytidylyltransferase, catalyzing the second step. Phosphatidylethanolamine is also synthesized from phosphatidylserine in the mitochondrial membrane by phosphatidylserine decarboxylase. Phosphatidylethanolamine funnels into the methylation pathway in which phosphatidylethanolamine N-methyltransferase (PEMT) then catalyzes three sequential N-methylation steps to convert phosphatidylethanolamine to phosphatidylcholine. PEMT uses S-adenosyl-L-methionine as a methyl donor.

Reactions
1. Ethanolamine + Adenosine triphosphate => Adenosine diphosphate + Hydrogen Ion + O-Phosphoethanolamine; enzyme: Choline kinase alpha (CHKA); EC 2.7.1.82
2. Cytidine triphosphate + O-Phosphoethanolamine => CDP-Ethanolamine + Pyrophosphate; enzyme: Ethanolamine-phosphate cytidylyltransferase (PCYT2); EC 2.7.7.14
3. DG(14:1(9Z)/24:0/0:0) + CDP-Ethanolamine => Cytidine monophosphate + PE(14:1(9Z)/24:0); enzyme: Choline/ethanolaminephosphotransferase 1 (CEPT1)
4. PE(14:1(9Z)/24:0) + S-Adenosylmethionine => S-Adenosylhomocysteine + PE-NMe(14:1(9Z)/24:0); enzyme: Phosphatidylethanolamine N-methyltransferase (PEMT)
5. PE-NMe(14:1(9Z)/24:0) + S-Adenosylmethionine => S-Adenosylhomocysteine + PE-NMe2(14:1(9Z)/24:0); enzyme: Phosphatidylethanolamine N-methyltransferase (PEMT); EC 2.1.1.71
6. PE-NMe2(14:1(9Z)/24:0) + S-Adenosylmethionine => S-Adenosylhomocysteine + PC(14:1(9Z)/24:0); enzyme: Phosphatidylethanolamine N-methyltransferase (PEMT); EC 2.1.1.71
7. Choline + Adenosine triphosphate => Adenosine diphosphate + Phosphorylcholine; enzyme: Choline kinase alpha (CHKA)
8. Cytidine triphosphate + Phosphorylcholine => CDP-Choline + Pyrophosphate; enzyme: Choline-phosphate cytidylyltransferase A (PCYT1A); EC 2.7.7.15
9. DG(14:1(9Z)/24:0/0:0) + CDP-Choline => Cytidine monophosphate + Hydrogen Ion + PC(14:1(9Z)/24:0); enzyme: Choline/ethanolaminephosphotransferase 1 (CEPT1)
10. PS(14:1(9Z)/24:0) => PE(14:1(9Z)/24:0) + Carbon dioxide; enzyme: Phosphatidylserine decarboxylase proenzyme (PISD)

Proteins
Phosphatidylethanolamine N-methyltransferase (PEMT, Q9UBM1); Phosphatidylserine decarboxylase proenzyme (PISD, Q9UG56); Ethanolamine-phosphate cytidylyltransferase (PCYT2, Q99447); Choline/ethanolaminephosphotransferase 1 (CEPT1, Q9Y6K0); Choline kinase alpha (CHKA, P35790); Choline-phosphate cytidylyltransferase A (PCYT1A, P49585)

Metabolites
Adenosine diphosphate; Adenosine triphosphate; CDP-Choline; CDP-Ethanolamine; Carbon dioxide; Choline; Cytidine monophosphate; Cytidine triphosphate; DG(14:1(9Z)/24:0/0:0); Ethanolamine; Hydrogen Ion; O-Phosphoethanolamine; PC(14:1(9Z)/24:0); PE(14:1(9Z)/24:0); PE-NMe(14:1(9Z)/24:0); PE-NMe2(14:1(9Z)/24:0); PS(14:1(9Z)/24:0); Phosphorylcholine; Pyrophosphate; S-Adenosylhomocysteine; S-Adenosylmethionine

References
PMID 19915674, PMID 22791820, PMID 10893425, PMID 24387990, PMID 24387991, PMID 7918629, PMID 9083101, PMID 14702039